One subsystem of SRR9274678.asm1 (Gibbons-Lab/2021_microbiome_course_data), a genome-scale metabolic model of an organism or community that the file does not name: 3 reactions and 3 genes.
The model file names no subsystems; reactions are grouped by the subsystem or pathway that their identifiers have in BiGG, VMH, KEGG or MetaCyc, so a group may be only a fragment of its pathway.

- 3-Hydroxypropanal + H+ + NADH <=> 1,3-Propanediol + NAD+ in the cytosol. 1,3-propanediol dehydrogenase (EC 1.1.1.202), encoded by k141_63_110. Rhea 23188, 23189; KEGG R03119; MetaNetX MNXR94691.
- 2 H+ [periplasm] + Menaquinone 8 [cytosol] + Succinate [cytosol] => Fumarate [cytosol] + 2 H+ [cytosol] + Menaquinol 8 [cytosol]. Fumarate reductase / succinate dehydrogenase (irreversible) (periplasmic, membrane potential dissipating), encoded by k141_37_130. MetaNetX MNXR99638.
- ATP + Phosphate + Pyruvate => AMP + H+ + Phosphoenolpyruvate + Diphosphate in the cytosol. Pyruvate,phosphate dikinase. (EC 2.7.9.1), encoded by k141_9_2. Rhea 10756, 10757; KEGG R00206; MetaNetX MNXR103107.

Genes: k141_63_110, k141_37_130, k141_9_2

Subsystem: Central Metabolism